Two-component system - Shewanella baltica OS223
KEGG pathway sbp02020
Organism: Shewanella baltica OS223 (Prokaryotes > Bacteria > other Gammaproteobacteria > Shewanella)
Genes are placed on KEGG's reference pathway by orthology. The organism may not use every step.
Class: Environmental Information Processing > Signal transduction

Interactions and regulation (reference wiring, genes placed by orthology):
- Orthophosphate is linked to Sbal223_2980 [phoR] (relation type not given).
- Sbal223_2980 [phoR] activates Sbal223_2981 [phoB] by phosphorylation.
- Sbal223_2981 [phoB] induces expression of Sbal223_0686 [ALP]/Sbal223_0832 [ALP]/Sbal223_0685 [ALP].
- Nitrate/Nitrite is linked to Sbal223_3653 [narQ] (relation type not given).
- Sbal223_3653 [narQ] activates Sbal223_3654 [narP] by phosphorylation.
- Sbal223_3654 [narP] induces expression of Sbal223_0104 [fdnG].
- Magnesium cation is linked to Sbal223_1849 [phoQ]/Sbal223_4141 [phoQ] (relation type not given).
- Sbal223_1849 [phoQ]/Sbal223_4141 [phoQ] activates Sbal223_1850 [phoP]/Sbal223_4140 [phoP] by phosphorylation.
- Polymyxin B is linked to Sbal223_1849 [phoQ]/Sbal223_4141 [phoQ] (relation type not given).
- Potassium cation is linked to Sbal223_4135 [envZ] (relation type not given).
- Sbal223_4135 [envZ] activates Sbal223_4134 [ompR] by phosphorylation.
- Sbal223_4134 [ompR] induces expression of Sbal223_2723 [ompF].
- Sbal223_0255 [cpxA] activates Sbal223_0256 [cpxR]/Sbal223_2046 [cpxR] by phosphorylation.
- D-Glucose is linked to Sbal223_1506 [rcsF] (relation type not given).
- Sbal223_1252 [csrA] induces expression of Sbal223_1223 [barA].
- Sbal223_1223 [barA] activates Sbal223_1782 [uvrY] by phosphorylation.
- Sbal223_0173 [evgS] activates Sbal223_0174 [evgA] by phosphorylation.
- Trimethylamine N-oxide is linked to Sbal223_1152 [torS] (relation type not given).
- Sbal223_1152 [torS] activates Sbal223_1150 [torR] by phosphorylation.
- Sbal223_1150 [torR] induces expression of Sbal223_1155 [torC], Sbal223_1154 [torA] and Sbal223_1153 [torD].
- L-Noradrenaline/L-Adrenaline activates Sbal223_2398 [qseC].
- Sbal223_2398 [qseC] activates Sbal223_2399 [qseB] by phosphorylation.
- Sbal223_2399 [qseB] induces expression of Sbal223_1427 [fliC]/Sbal223_1428 [fliC], Sbal223_1454 [fliA] and Sbal223_3000 [motA].
- Sbal223_0356 [desK]/Sbal223_3069 [desK] activates Sbal223_0355 [desR] by phosphorylation.
- Sbal223_2904 [glnD] activates Sbal223_3223 [glnB].
- Sbal223_3223 [glnB] activates Sbal223_0262 [glnL].
- Sbal223_0262 [glnL] activates Sbal223_0261 [glnG] by phosphorylation.
- Sbal223_0261 [glnG] induces expression of Sbal223_0311 [glnA]/Sbal223_2246 [glnA]/Sbal223_3193 [glnA].
- Nitrogen is linked to Sbal223_0262 [glnL] (relation type not given).
- Succinate/(S)-Malate/L-Aspartate is linked to Sbal223_1549 [dctB] (relation type not given).
- Sbal223_1549 [dctB] activates Sbal223_1548 [dctD] by phosphorylation.
- Sbal223_0707 [rpoN] induces expression of Sbal223_3861 [pilA].
- L-Noradrenaline/L-Adrenaline is linked to Sbal223_2398 [qseC] (relation type not given).
- The complex of Sbal223_1457 [cheA]/Sbal223_2098 [cheA] + Sbal223_3725 [aer] group (Sbal223_3725 [aer], Sbal223_1280 [aer], Sbal223_3073 [aer], Sbal223_1387 [mcp], Sbal223_0194 [mcp], Sbal223_0226 [mcp], Sbal223_0270 [mcp], Sbal223_0279 [mcp], Sbal223_0567 [mcp], Sbal223_0921 [mcp], Sbal223_1632 [mcp], Sbal223_1626 [mcp], Sbal223_3316 [mcp], Sbal223_3352 [mcp], Sbal223_3382 [mcp], Sbal223_3405 [mcp], Sbal223_3422 [mcp], Sbal223_3064 [mcp], Sbal223_2000 [mcp], Sbal223_3506 [mcp], Sbal223_3680 [mcp], Sbal223_3170 [mcp], Sbal223_3551 [mcp], Sbal223_2094 [mcp], Sbal223_2100 [mcp], Sbal223_3213 [mcp], Sbal223_3601 [mcp], Sbal223_2420 [mcp], Sbal223_2530 [mcp], Sbal223_3274 [mcp]) + Sbal223_1461 [cheW]/Sbal223_1462 [cheW]/Sbal223_2099 [cheW] activates Sbal223_1455 [cheY]/Sbal223_3760 [cheY]/Sbal223_2097 [cheY], Sbal223_1458 [cheB]/Sbal223_2103 [cheB] and Sbal223_1414 [cheV] group (Sbal223_1414 [cheV], Sbal223_1561 [cheV], Sbal223_1752 [cheV], Sbal223_1179 [cheV]) by phosphorylation.
- Sbal223_1458 [cheB]/Sbal223_2103 [cheB] inhibits Sbal223_3725 [aer] group by demethylation.
- Sbal223_1415 [cheR]/Sbal223_2101 [cheR] activates Sbal223_3725 [aer] group by methylation.
- Colistin (INN)/Polymyxin B (INN) is linked to Sbal223_3500 [parS] (relation type not given).
- Tetrathionate is linked to Sbal223_3676 [ttrS]/Sbal223_0479 [ttrS] (relation type not given).
- Sbal223_3676 [ttrS]/Sbal223_0479 [ttrS] activates Sbal223_3675 [ttrR]/Sbal223_0478 [ttrR] by phosphorylation.
- Sbal223_3675 [ttrR]/Sbal223_0478 [ttrR] induces expression of Sbal223_3679 [ttrA], Sbal223_3677 [ttrB] and Sbal223_3678 [ttrC].
- Sbal223_1433 [flrA] induces expression of Sbal223_1434 [flrB].
- Sbal223_1434 [flrB] activates Sbal223_1435 [flrC] by phosphorylation.
- Sbal223_0707 [rpoN] induces expression of Sbal223_1434 [flrB].
- Sbal223_0463 [regB] activates Sbal223_0464 [regA] by phosphorylation.
- Sbal223_0464 [regA] induces expression of Sbal223_3706 [UQCRFS1], Sbal223_3705 [CYTB], Sbal223_3704 [CYC1], Sbal223_2214 [ccoN], Sbal223_2215 [ccoO], Sbal223_2216 [ccoQ], Sbal223_2217 [ccoP], Sbal223_1384 [cydA]/Sbal223_3376 [cydA], Sbal223_1385 [cydB]/Sbal223_3377 [cydB] and Sbal223_1386 [cydX].
- Sbal223_2096 [hsbR] inhibits Sbal223_2095 [hsbA] by phosphorylation.
- Sbal223_2095 [hsbA] inhibits Sbal223_1412 [flgM].
- Sbal223_1412 [flgM] inhibits Sbal223_1454 [fliA].

Genes:
- Sbal223_2980: PAS/PAC sensor signal transduction histidine kinase [K07636; EC 2.7.13.3]
- Sbal223_2981: two component transcriptional regulator PhoB, winged helix family [K07657]
- Sbal223_0686: Alkaline phosphatase [K01077; EC 3.1.3.1]
- Sbal223_0832: Alkaline phosphatase [K01077; EC 3.1.3.1]
- Sbal223_0685: Alkaline phosphatase [K01077; EC 3.1.3.1]
- Sbal223_3587: Alkaline phosphatase [K01113; EC 3.1.3.1]
- Sbal223_2979: phosphate binding protein [K02040]
- Sbal223_1849: histidine kinase [K07637; EC 2.7.13.3]
- Sbal223_4141: histidine kinase [K07637; EC 2.7.13.3]
- Sbal223_1850: two component transcriptional regulator, winged helix family [K07660]
- Sbal223_4140: two component transcriptional regulator, winged helix family [K07660]
- Sbal223_4135: histidine kinase [K07638; EC 2.7.13.3]
- Sbal223_4134: two component transcriptional regulator, winged helix family [K07659]
- Sbal223_2723: porin Gram-negative type [K09476]
- Sbal223_0255: histidine kinase [K07640; EC 2.7.13.3]
- Sbal223_0256: two component transcriptional regulator, winged helix family [K07662]
- Sbal223_2046: two component transcriptional regulator, winged helix family [K07662]
- Sbal223_4102: efflux transporter, RND family, MFP subunit [K07798]
- Sbal223_4103: heavy metal efflux pump, CzcA family [K07787]
- Sbal223_2398: histidine kinase [K07645; EC 2.7.13.3]
- Sbal223_2399: two component transcriptional regulator, winged helix family [K07666]
- Sbal223_1427: flagellin domain protein [K02406]
- Sbal223_1428: flagellin domain protein [K02406]
- Sbal223_1454: RNA polymerase, sigma 28 subunit, FliA/WhiG [K02405]
- Sbal223_3000: MotA/TolQ/ExbB proton channel [K02556]
- Sbal223_0055: two component transcriptional regulator, winged helix family [K07667]
- Sbal223_1152: Hpt sensor hybrid histidine kinase [K07647; EC 2.7.13.3]
- Sbal223_1150: two component transcriptional regulator, winged helix family [K07772]
- Sbal223_1155: trimethylamine-N-oxide reductase c-type cytochrome TorC [K03532]
- Sbal223_1154: trimethylamine-N-oxide reductase TorA [K07811; EC 1.7.2.3]
- Sbal223_1153: cytoplasmic chaperone TorD family protein [K03533]
- Sbal223_3660: two component transcriptional regulator, winged helix family [K07773]
- Sbal223_0927: protein of unknown function DUF112 transmembrane [K07793]
- Sbal223_0926: putative tricarboxylic transport membrane protein [K07794]
- Sbal223_0925: conserved hypothetical protein [K07795]
- Sbal223_4119: cytochrome oxidase assembly [K02259; EC 1.17.99.9]
- Sbal223_0001: chromosomal replication initiator protein DnaA [K02313]
- Sbal223_1675: protein of unknown function DUF470 [K14205; EC 2.3.2.3]
- Sbal223_3500: histidine kinase [K18072; EC 2.7.13.3]
- Sbal223_0307: anaerobic c4-dicarboxylate antiporter, Dcu family [K07792]
- Sbal223_3566: Malate dehydrogenase (oxaloacetate-decarboxylating) [K00027; EC 1.1.1.38]
- Sbal223_0072: ABC transporter related [K09697; EC 7.2.2.4]
- Sbal223_0071: transport protein, putative [K09696]
- Sbal223_3653: histidine kinase [K07674; EC 2.7.13.3]
- Sbal223_3654: two component transcriptional regulator, LuxR family [K07685]
- Sbal223_0104: formate dehydrogenase, alpha subunit [K08348; EC 1.17.5.3]
- Sbal223_1506: lipoprotein, putative [K06080]
- Sbal223_0289: two component transcriptional regulator, LuxR family [K07687]
- Sbal223_1223: Hpt sensor hybrid histidine kinase [K07678; EC 2.7.13.3]
- Sbal223_1782: two component transcriptional regulator, LuxR family [K07689]
- Sbal223_1252: carbon storage regulator, CsrA [K03563]
- Sbal223_0173: multi-sensor hybrid histidine kinase [K07679; EC 2.7.13.3]
- Sbal223_0174: two component transcriptional regulator, LuxR family [K07690]
- Sbal223_2079: beta-lactamase [K01467; EC 3.5.2.6]
- Sbal223_0356: histidine kinase [K07778; EC 2.7.13.3]
- Sbal223_3069: histidine kinase [K07778; EC 2.7.13.3]
- Sbal223_0355: two component transcriptional regulator, LuxR family [K07693]
- Sbal223_0167: Pili assembly chaperone, N-terminal [K07346]
- Sbal223_0168: fimbrial biogenesis outer membrane usher protein [K07347]
- Sbal223_2904: UTP-GlnB uridylyltransferase, GlnD [K00990; EC 2.7.7.59]
- Sbal223_3223: nitrogen regulatory protein P-II [K04751]
- Sbal223_0262: signal transduction histidine kinase, nitrogen specific, NtrB [K07708; EC 2.7.13.3]
- Sbal223_0261: nitrogen metabolism transcriptional regulator, NtrC, Fis Family [K07712]
- Sbal223_0311: glutamine synthetase, type I [K01915; EC 6.3.1.2]
- Sbal223_2246: Glutamate--putrescine ligase [K01915; EC 6.3.1.2]
- Sbal223_3193: Glutamate--putrescine ligase [K01915; EC 6.3.1.2]
- Sbal223_1286: short chain fatty acid transporter [K02106]
- Sbal223_2856: acetyl-CoA acetyltransferase [K00626; EC 2.3.1.9]
- Sbal223_1549: histidine kinase [K10125; EC 2.7.13.3]
- Sbal223_1548: two component, sigma54 specific, transcriptional regulator, Fis family [K10126]
- Sbal223_0707: RNA polymerase, sigma 54 subunit, RpoN [K03092]
- Sbal223_3861: methylation site containing protein [K02650]
- Sbal223_2406: Ni/Fe-hydrogenase, b-type cytochrome subunit [K03620]
- Sbal223_1415: MCP methyltransferase, CheR-type [K00575; EC 2.1.1.80]
- Sbal223_2101: MCP methyltransferase, CheR-type [K00575; EC 2.1.1.80]
- Sbal223_1387: methyl-accepting chemotaxis sensory transducer [K03406]
- Sbal223_0194: methyl-accepting chemotaxis sensory transducer with Cache sensor [K03406]
- Sbal223_0226: methyl-accepting chemotaxis sensory transducer [K03406]
- Sbal223_0270: methyl-accepting chemotaxis sensory transducer [K03406]
- Sbal223_0279: methyl-accepting chemotaxis sensory transducer [K03406]
- Sbal223_0567: methyl-accepting chemotaxis sensory transducer [K03406]
- Sbal223_0921: methyl-accepting chemotaxis sensory transducer [K03406]
- Sbal223_1632: methyl-accepting chemotaxis sensory transducer [K03406]
- Sbal223_1626: methyl-accepting chemotaxis sensory transducer [K03406]
- Sbal223_3316: methyl-accepting chemotaxis sensory transducer [K03406]
- Sbal223_3352: methyl-accepting chemotaxis sensory transducer [K03406]
- Sbal223_3382: methyl-accepting chemotaxis sensory transducer [K03406]
- Sbal223_3405: methyl-accepting chemotaxis sensory transducer with Cache sensor [K03406]
- Sbal223_3422: methyl-accepting chemotaxis sensory transducer with Cache sensor [K03406]
- Sbal223_3064: methyl-accepting chemotaxis sensory transducer [K03406]
- Sbal223_2000: methyl-accepting chemotaxis sensory transducer with Cache sensor [K03406]
- Sbal223_3506: methyl-accepting chemotaxis sensory transducer [K03406]
- Sbal223_3680: methyl-accepting chemotaxis sensory transducer with Pas/Pac sensor [K03406]
- Sbal223_3170: methyl-accepting chemotaxis sensory transducer [K03406]
- Sbal223_3551: methyl-accepting chemotaxis sensory transducer [K03406]
- Sbal223_2094: methyl-accepting chemotaxis sensory transducer [K03406]
- Sbal223_2100: methyl-accepting chemotaxis sensory transducer with Pas/Pac sensor [K03406]
- Sbal223_3213: methyl-accepting chemotaxis sensory transducer [K03406]
- Sbal223_3601: methyl-accepting chemotaxis sensory transducer with Cache sensor [K03406]
- Sbal223_2420: methyl-accepting chemotaxis sensory transducer [K03406]
- Sbal223_2530: methyl-accepting chemotaxis sensory transducer with Cache sensor [K03406]
- Sbal223_3274: methyl-accepting chemotaxis sensory transducer [K03406]
- Sbal223_3725: methyl-accepting chemotaxis sensory transducer with Pas/Pac sensor [K03776]
- Sbal223_1280: methyl-accepting chemotaxis sensory transducer with Pas/Pac sensor [K03776]
- Sbal223_3073: methyl-accepting chemotaxis sensory transducer with Pas/Pac sensor [K03776]
- Sbal223_1461: CheW protein [K03408]
- Sbal223_1462: CheW protein [K03408]
- Sbal223_2099: CheW protein [K03408]
- Sbal223_1457: CheA signal transduction histidine kinase [K03407; EC 2.7.13.3]
- Sbal223_2098: CheA signal transduction histidine kinase [K03407; EC 2.7.13.3]
- Sbal223_1455: response regulator receiver protein [K03413]
- Sbal223_3760: response regulator receiver protein [K03413]
- Sbal223_2097: response regulator receiver protein [K03413]
- Sbal223_1458: response regulator receiver modulated CheB methylesterase [K03412; EC 3.1.1.61, 3.5.1.44]
- Sbal223_2103: response regulator receiver modulated CheB methylesterase [K03412; EC 3.1.1.61, 3.5.1.44]
- Sbal223_1414: response regulator receiver modulated CheW protein [K03415]
- Sbal223_1561: response regulator receiver modulated CheW protein [K03415]
- Sbal223_1752: response regulator receiver modulated CheW protein [K03415]
- Sbal223_1179: response regulator receiver modulated CheW protein [K03415]
- Sbal223_1552: TRAP dicarboxylate transporter, DctP subunit [K11688]
- Sbal223_1551: Tripartite ATP-independent periplasmic transporter DctQ component [K11689]
- Sbal223_1550: TRAP dicarboxylate transporter, DctM subunit [K11690]
- Sbal223_3676: histidine kinase [K13040; EC 2.7.13.3]
- Sbal223_0479: histidine kinase [K13040; EC 2.7.13.3]
- Sbal223_3675: two component transcriptional regulator, LuxR family [K13041]
- Sbal223_0478: two component transcriptional regulator, LuxR family [K13041]
- Sbal223_3679: molydopterin dinucleotide-binding region [K08357]
- Sbal223_3677: 4Fe-4S ferredoxin iron-sulfur binding domain protein [K08358]
- Sbal223_3678: Polysulphide reductase NrfD [K08359]
- Sbal223_1433: sigma54 specific transcriptional regulator, Fis family [K10941]
- Sbal223_1434: PAS/PAC sensor signal transduction histidine kinase [K10942; EC 2.7.13.3]
- Sbal223_1435: two component, sigma54 specific, transcriptional regulator, Fis family [K10943]
- Sbal223_3690: transcriptional regulator, Crp/Fnr family [K10914]
- Sbal223_1328: Glutaminase [K01425; EC 3.5.1.2]
- Sbal223_0463: histidine kinase [K15011; EC 2.7.13.3]
- Sbal223_0464: two component transcriptional regulator, Fis family [K15012]
- Sbal223_3706: ubiquinol-cytochrome c reductase, iron-sulfur subunit [K00411; EC 7.1.1.8]
- Sbal223_3705: Cytochrome b/b6 domain protein [K00412]
- Sbal223_3704: cytochrome c1 [K00413]
- Sbal223_2214: cytochrome c oxidase, cbb3-type, subunit I [K00404; EC 7.1.1.9]
- Sbal223_2215: cytochrome c oxidase, cbb3-type, subunit II [K00405]
- Sbal223_2216: Cbb3-type cytochrome oxidase component [K00407]
- Sbal223_2217: cytochrome c oxidase, cbb3-type, subunit III [K00406]
- Sbal223_1384: cytochrome bd ubiquinol oxidase subunit I [K00425; EC 7.1.1.7]
- Sbal223_3376: cytochrome bd ubiquinol oxidase subunit I [K00425; EC 7.1.1.7]
- Sbal223_1385: cytochrome d ubiquinol oxidase, subunit II [K00426; EC 7.1.1.7]
- Sbal223_3377: cytochrome d ubiquinol oxidase, subunit II [K00426; EC 7.1.1.7]
- Sbal223_1386: cyd operon protein YbgT [K00424; EC 7.1.1.7]
- Sbal223_0806: type I secretion outer membrane protein, TolC family [K12340]
- Sbal223_1470: polysaccharide export protein [K01991]
- Sbal223_2438: protein tyrosine phosphatase [K25307; EC 3.1.3.48]
- Sbal223_4159: RNA polymerase, sigma-24 subunit, ECF subfamily [K23514]
- Sbal223_4160: anti-FecI sigma factor, FecR [K07165]
- Sbal223_2096: response regulator receiver protein [K20977]
- Sbal223_2095: SpoIIAA family protein [K20978]
- Sbal223_1412: anti-sigma-28 factor, FlgM [K02398]
